A KEGG organism pathway
Organism: Granulicella mallensis (Prokaryotes > Bacteria > Acidobacteriota > Granulicella) (part 1 of 2)
Derived from the reference map by orthology, which does not show that the pathway is active here.

Reaction sequence 1:
(1) UMP <=> UDP. ATP + UMP <=> ADP + UDP (R00158, EC 2.7.4.22). Catalysed by uridylate kinase: AciX8_4557.
(2) UDP <=> UTP. ATP + UDP <=> ADP + UTP (R00156, EC 2.7.4.6). Catalysed by nucleoside-diphosphate kinase: AciX8_0623.
(3) UTP => CTP. ATP + UTP + Ammonia <=> ADP + Orthophosphate + CTP (R00571, EC 6.3.4.2). Catalysed by CTP synthase: AciX8_4324. Alternatively: ATP + UTP + L-Glutamine + H2O <=> ADP + Orthophosphate + CTP + L-Glutamate (R00573, EC 6.3.4.2). Catalysed by CTP synthase: AciX8_4324.
(4) CTP <=> CDP. ATP + CDP <=> ADP + CTP (R00570, EC 2.7.4.6). Catalysed by nucleoside-diphosphate kinase: AciX8_0623.

Reaction sequence 2:
(1) L-Valine <=> 3-Methyl-2-oxobutanoic acid. L-Valine + 2-Oxoglutarate <=> 3-Methyl-2-oxobutanoic acid + L-Glutamate (R01214, EC 2.6.1.42). Catalysed by branched-chain amino acid aminotransferase: AciX8_0599.
(2) 3-Methyl-2-oxobutanoic acid => 2-Dehydropantoate. 5,10-Methylenetetrahydrofolate + 3-Methyl-2-oxobutanoic acid + H2O <=> Tetrahydrofolate + 2-Dehydropantoate (R01226, EC 2.1.2.11). Catalysed by 3-methyl-2-oxobutanoate hydroxymethyltransferase: AciX8_1434.
(3) 2-Dehydropantoate => (R)-Pantoate. (R)-Pantoate + NADP+ <=> 2-Dehydropantoate + NADPH + H+ (R02472, EC 1.1.1.169). Catalysed by 2-dehydropantoate 2-reductase: AciX8_0467, AciX8_3288.
(4) New starting compound: L-Aspartate => beta-Alanine. L-Aspartate <=> beta-Alanine + CO2 (R00489, EC 4.1.1.11). Catalysed by aspartate 1-decarboxylase: AciX8_3274.
(5) (R)-Pantoate + beta-Alanine => Pantothenate. ATP + (R)-Pantoate + beta-Alanine <=> AMP + Diphosphate + Pantothenate (R02473, EC 6.3.2.1). Catalysed by pantoate--beta-alanine ligase: AciX8_1435.

Reaction sequence 3:
(1) Pantothenate => D-4'-Phosphopantothenate. ATP + Pantothenate <=> ADP + D-4'-Phosphopantothenate (R03018, EC 2.7.1.33). Catalysed by type III pantothenate kinase: AciX8_4628.
(2) D-4'-Phosphopantothenate => (R)-4'-Phosphopantothenoyl-L-cysteine. CTP + D-4'-Phosphopantothenate + L-Cysteine <=> CMP + Diphosphate + (R)-4'-Phosphopantothenoyl-L-cysteine (R04231, EC 6.3.2.5). Catalysed by phosphopantothenoylcysteine decarboxylase / phosphopantothenate---cysteine ligase: AciX8_1436.
(3) (R)-4'-Phosphopantothenoyl-L-cysteine => Pantetheine 4'-phosphate. (R)-4'-Phosphopantothenoyl-L-cysteine <=> Pantetheine 4'-phosphate + CO2 (R03269, EC 4.1.1.36). Catalysed by phosphopantothenoylcysteine decarboxylase / phosphopantothenate---cysteine ligase: AciX8_1436.
(4) Pantetheine 4'-phosphate => Dephospho-CoA. ATP + Pantetheine 4'-phosphate <=> Diphosphate + Dephospho-CoA (R03035, EC 2.7.7.3). Catalysed by pantetheine-phosphate adenylyltransferase: AciX8_2101.
(5) Dephospho-CoA => CoA. ATP + Dephospho-CoA <=> ADP + CoA (R00130, EC 2.7.1.24). Catalysed by dephospho-CoA kinase: AciX8_4366.

Reaction sequence 4:
(1) IMP => N6-(1,2-Dicarboxyethyl)-AMP. GTP + IMP + L-Aspartate <=> GDP + Orthophosphate + N6-(1,2-Dicarboxyethyl)-AMP (R01135, EC 6.3.4.4). Catalysed by adenylosuccinate synthase: AciX8_4346.
(2) N6-(1,2-Dicarboxyethyl)-AMP => AMP. N6-(1,2-Dicarboxyethyl)-AMP <=> Fumarate + AMP (R01083, EC 4.3.2.2). Catalysed by adenylosuccinate lyase: AciX8_1259.
(3) AMP => ADP. ATP + AMP <=> 2 ADP (R00127, EC 2.7.4.3). Catalysed by adenylate kinase: AciX8_0594.
(4) ADP => ATP. ATP + NDP <=> ADP + Nucleoside triphosphate (R00331, EC 2.7.4.6). Catalysed by nucleoside-diphosphate kinase: AciX8_0623.

Reaction sequence 5:
(1) Octanoyl-[acp] => [Lipoyl-carrier protein E2]-N6-octanoyl-L-lysine. Octanoyl-[acp] + Lipoyl-carrier protein E2 <=> [Lipoyl-carrier protein E2]-N6-octanoyl-L-lysine + Acyl-carrier protein (R12427, EC 2.3.1.181). Catalysed by lipoyl(octanoyl) transferase: AciX8_4852.
(2) [Lipoyl-carrier protein E2]-N6-octanoyl-L-lysine => Enzyme N6-(dihydrolipoyl)lysine. [Lipoyl-carrier protein E2]-N6-octanoyl-L-lysine + [Fe-S] cluster scaffold protein carrying a [4Fe-4S]2+ cluster + 2 S-Adenosyl-L-methionine + 2 Reduced [2Fe-2S] ferredoxin + 8 H+ <=> Enzyme N6-(dihydrolipoyl)lysine + [Fe-S] cluster scaffold protein + 2 Hydrogen sulfide + 4 Fe2+ + 2 L-Methionine + 2 5'-Deoxyadenosine + 2 Oxidized [2Fe-2S] ferredoxin (R12423, EC 2.8.1.8). Catalysed by lipoyl synthase: AciX8_0427.
(3) From the substrate of step 1: Octanoyl-[acp] => [Glycine cleavage system H]-N6-octanoyl-L-lysine. Octanoyl-[acp] + Glycine cleavage system H <=> [Glycine cleavage system H]-N6-octanoyl-L-lysine + Acyl-carrier protein (R12428, EC 2.3.1.181). Catalysed by lipoyl(octanoyl) transferase: AciX8_4852.
(4) [Glycine cleavage system H]-N6-octanoyl-L-lysine => Dihydrolipoylprotein. [Glycine cleavage system H]-N6-octanoyl-L-lysine + [Fe-S] cluster scaffold protein carrying a [4Fe-4S]2+ cluster + 2 S-Adenosyl-L-methionine + 2 Reduced [2Fe-2S] ferredoxin + 8 H+ <=> Dihydrolipoylprotein + [Fe-S] cluster scaffold protein + 2 Hydrogen sulfide + 4 Fe2+ + 2 L-Methionine + 2 5'-Deoxyadenosine + 2 Oxidized [2Fe-2S] ferredoxin (R12424, EC 2.8.1.8). Catalysed by lipoyl synthase: AciX8_0427.

Reaction sequence 6:
(1) Uroporphyrinogen III => Precorrin 2. 2 S-Adenosyl-L-methionine + Uroporphyrinogen III <=> 2 S-Adenosyl-L-homocysteine + Precorrin 2 (R03194, EC 2.1.1.107). Catalysed by uroporphyrin-III C-methyltransferase: AciX8_2761.
(2) Precorrin 2 => Precorrin 3A. S-Adenosyl-L-methionine + Precorrin 2 <=> S-Adenosyl-L-homocysteine + Precorrin 3A + H+ (R03948, EC 2.1.1.130). Catalysed by precorrin-2 C20-methyltransferase / precorrin-3B C17-methyltransferase: AciX8_1797.
(3) Precorrin 3A => Precorrin 3B. Precorrin 3A + Oxygen + NADH + H+ <=> Precorrin 3B + NAD+ + H2O (R05217, EC 1.14.13.83). Catalysed by precorrin-3B synthase: AciX8_1795.
(4) Precorrin 3B => Precorrin 4. S-Adenosyl-L-methionine + Precorrin 3B <=> S-Adenosyl-L-homocysteine + Precorrin 4 (R05180, EC 2.1.1.131). Catalysed by precorrin-2 C20-methyltransferase / precorrin-3B C17-methyltransferase: AciX8_1797.
(5) Precorrin 4 => Precorrin 5. S-Adenosyl-L-methionine + Precorrin 4 <=> S-Adenosyl-L-homocysteine + Precorrin 5 (R05181, EC 2.1.1.133). Catalysed by precorrin-4/cobalt-precorrin-4 C11-methyltransferase: AciX8_1800.
(6) Precorrin 5 => Precorrin 6X. Precorrin 6X + Acetate + S-Adenosyl-L-homocysteine <=> Precorrin 5 + S-Adenosyl-L-methionine + H2O (R05219, EC 2.1.1.152). Catalysed by precorrin-6A synthase: AciX8_1802.
(7) Precorrin 6X => Precorrin 6Y. Precorrin 6Y + NADP+ <=> Precorrin 6X + NADPH + H+ (R05150, EC 1.3.1.54). Catalysed by precorrin-6A/cobalt-precorrin-6A reductase: AciX8_1801.
(8) Precorrin 6Y => Precorrin 8X. 2 S-Adenosyl-L-methionine + Precorrin 6Y <=> 2 S-Adenosyl-L-homocysteine + Precorrin 8X + CO2 (R05149, EC 2.1.1.132). Catalysed by precorrin-6B C5,15-methyltransferase / cobalt-precorrin-6B C5,C15-methyltransferase: AciX8_1798.
(9) Precorrin 8X <=> Hydrogenobyrinate (R05177, EC 5.4.99.61). Catalysed by precorrin-8X/cobalt-precorrin-8 methylmutase: AciX8_1796.
(10) Hydrogenobyrinate => Hydrogenobyrinate a,c diamide. Hydrogenobyrinate + 2 L-Glutamine + 2 ATP + 2 H2O <=> Hydrogenobyrinate a,c diamide + 2 Orthophosphate + 2 L-Glutamate + 2 ADP (R05224, EC 6.3.5.9). Catalysed by cobyrinic acid a,c-diamide synthase: AciX8_3089.
(11) Hydrogenobyrinate a,c diamide => Cob(II)yrinate a,c diamide. Hydrogenobyrinate a,c diamide + Cobalt ion + ATP + H2O <=> Cob(II)yrinate a,c diamide + Orthophosphate + ADP + H+ (R05227, EC 6.6.1.2). Catalysed by cobaltochelatase CobN: AciX8_3086.

Reaction sequence 7 (genes listed for only part of it):
(1) L-Glutamate => L-Glutamyl-tRNA(Glu). tRNA(Glu) + L-Glutamate + ATP <=> L-Glutamyl-tRNA(Glu) + Diphosphate + AMP (R05578, EC 6.1.1.17). Catalysed by glutamyl-tRNA synthetase: AciX8_3915, AciX8_4509.
(2) L-Glutamyl-tRNA(Glu) => (S)-4-Amino-5-oxopentanoate. L-Glutamyl-tRNA(Glu) + NADPH + H+ <=> (S)-4-Amino-5-oxopentanoate + tRNA(Glu) + NADP+ (R04109, EC 1.2.1.70). Catalysed by glutamyl-tRNA reductase: AciX8_3416.
(3) (S)-4-Amino-5-oxopentanoate => 5-Aminolevulinate. 5-Aminolevulinate <=> (S)-4-Amino-5-oxopentanoate (R02272, EC 5.4.3.8). Catalysed by glutamate-1-semialdehyde 2,1-aminomutase: AciX8_4399.
(4) 5-Aminolevulinate => Porphobilinogen. 2 5-Aminolevulinate <=> Porphobilinogen + 2 H2O (R00036, EC 4.2.1.24). Catalysed by porphobilinogen synthase: AciX8_4849.
(5) Porphobilinogen => Hydroxymethylbilane. 4 Porphobilinogen + H2O <=> Hydroxymethylbilane + 4 Ammonia (R00084, EC 2.5.1.61). Catalysed by hydroxymethylbilane synthase: AciX8_3414.
(6) Hydroxymethylbilane => Uroporphyrinogen III. Hydroxymethylbilane <=> Uroporphyrinogen III + H2O (R03165, EC 4.2.1.75). Catalysed by uroporphyrinogen-III synthase: AciX8_0891, AciX8_3404.
(7) Uroporphyrinogen III => Coproporphyrinogen III. Uroporphyrinogen III <=> Coproporphyrinogen III + 4 CO2 (R03197, EC 4.1.1.37). Catalysed by uroporphyrinogen decarboxylase: AciX8_4047.
(8) Coproporphyrinogen III => Protoporphyrinogen IX. Reaction R03220 or R06895. No gene is listed for this step.
(9) Protoporphyrinogen IX => Protoporphyrin. Protoporphyrinogen IX + 3 Oxygen <=> Protoporphyrin + 3 Hydrogen peroxide (R03222, EC 1.3.3.4). Catalysed by protoporphyrinogen/coproporphyrinogen III oxidase: AciX8_4140.
(10) Protoporphyrin => Heme. Protoporphyrin + Fe2+ <=> Heme + 2 H+ (R00310, EC 4.98.1.1). Catalysed by protoporphyrin/coproporphyrin ferrochelatase: AciX8_4043.

Reaction sequence 8 (genes listed for only part of it):
(1) Cob(II)yrinate a,c diamide => Adenosyl cobyrinate a,c diamide. 2 ATP + 2 Cob(II)yrinate a,c diamide + [Reduced NADPH---hemoprotein reductase] <=> 2 Triphosphate + 2 Adenosyl cobyrinate a,c diamide + [Oxidized NADPH---hemoprotein reductase] (R12184, EC 2.5.1.17). Catalysed by cob(I)alamin adenosyltransferase: AciX8_3094.
(2) Adenosyl cobyrinate a,c diamide => Adenosyl cobyrinate hexaamide. Adenosyl cobyrinate a,c diamide + 4 L-Glutamine + 4 ATP + 4 H2O <=> Adenosyl cobyrinate hexaamide + 4 L-Glutamate + 4 Orthophosphate + 4 ADP (R05225, EC 6.3.5.10). Catalysed by adenosylcobyric acid synthase: AciX8_3096.
(3) Adenosyl cobyrinate hexaamide => Adenosyl cobinamide. ATP + Adenosyl cobyrinate hexaamide + (R)-1-Aminopropan-2-ol <=> ADP + Orthophosphate + Adenosyl cobinamide (R07302, EC 6.3.1.10). Catalysed by adenosylcobinamide-phosphate synthase: AciX8_3097.
(4) Adenosyl cobinamide => Adenosyl cobinamide phosphate. Adenosyl cobinamide + ATP <=> Adenosyl cobinamide phosphate + ADP (R05221, EC 2.7.1.156). Catalysed by adenosylcobinamide kinase / adenosylcobinamide-phosphate guanylyltransferase: AciX8_3088. Alternatively: Adenosyl cobinamide + GTP <=> Adenosyl cobinamide phosphate + GDP (R06558, EC 2.7.1.156). Catalysed by adenosylcobinamide kinase / adenosylcobinamide-phosphate guanylyltransferase: AciX8_3088.
* Alternative to steps 3-4: Adenosyl cobyrinate hexaamide => Adenosyl cobinamide phosphate. Adenosyl cobyrinate hexaamide + D-1-Aminopropan-2-ol O-phosphate + ATP <=> Adenosyl cobinamide phosphate + ADP + Orthophosphate (R06529, EC 6.3.1.10). Catalysed by adenosylcobinamide-phosphate synthase: AciX8_3097.
(5) Adenosyl cobinamide phosphate => Adenosine-GDP-cobinamide. Adenosyl cobinamide phosphate + GTP <=> Adenosine-GDP-cobinamide + Diphosphate (R05222, EC 2.7.7.62). Catalysed by adenosylcobinamide kinase / adenosylcobinamide-phosphate guanylyltransferase: AciX8_3088.
(6) New starting compound: Dimethylbenzimidazole => N1-(5-Phospho-alpha-D-ribosyl)-5,6-dimethylbenzimidazole. Nicotinate D-ribonucleotide + Dimethylbenzimidazole <=> Nicotinate + N1-(5-Phospho-alpha-D-ribosyl)-5,6-dimethylbenzimidazole + H+ (R04148, EC 2.4.2.21). Catalysed by nicotinate-nucleotide--dimethylbenzimidazole phosphoribosyltransferase: AciX8_3090.
(7) N1-(5-Phospho-alpha-D-ribosyl)-5,6-dimethylbenzimidazole => alpha-Ribazole. Reaction R04594. No gene is listed for this step.
(8) Adenosine-GDP-cobinamide + alpha-Ribazole => Cobamide coenzyme. Cobamide coenzyme + GMP <=> Adenosine-GDP-cobinamide + alpha-Ribazole (R05223, EC 2.7.8.26). Catalysed by adenosylcobinamide-GDP ribazoletransferase: AciX8_3091.

Reaction sequence 9 (genes listed for only part of it):
(1) GTP => 2,5-Diamino-6-(5-phospho-D-ribosylamino)pyrimidin-4(3H)-one. GTP + 4 H2O <=> Formate + 2,5-Diamino-6-(5-phospho-D-ribosylamino)pyrimidin-4(3H)-one + 2 Orthophosphate (R00425, EC 3.5.4.25). Catalysed by GTP cyclohydrolase II: AciX8_1559; 3,4-dihydroxy 2-butanone 4-phosphate synthase / GTP cyclohydrolase II: AciX8_2387.
(2) 2,5-Diamino-6-(5-phospho-D-ribosylamino)pyrimidin-4(3H)-one => 5-Amino-6-(5'-phosphoribosylamino)uracil. 2,5-Diamino-6-(5-phospho-D-ribosylamino)pyrimidin-4(3H)-one + H2O <=> 5-Amino-6-(5'-phosphoribosylamino)uracil + Ammonia (R03459, EC 3.5.4.26). Catalysed by diaminohydroxyphosphoribosylaminopyrimidine deaminase / 5-amino-6-(5-phosphoribosylamino)uracil reductase: AciX8_1201.
(3) 5-Amino-6-(5'-phosphoribosylamino)uracil => 5-Amino-6-(5'-phospho-D-ribitylamino)uracil. 5-Amino-6-(5'-phospho-D-ribitylamino)uracil + NADP+ <=> 5-Amino-6-(5'-phosphoribosylamino)uracil + NADPH + H+ (R03458, EC 1.1.1.193). Catalysed by diaminohydroxyphosphoribosylaminopyrimidine deaminase / 5-amino-6-(5-phosphoribosylamino)uracil reductase: AciX8_1201.
(4) 5-Amino-6-(5'-phospho-D-ribitylamino)uracil => 5-Amino-6-(1-D-ribitylamino)uracil. Reaction R07280. No gene is listed for this step.
(5) New starting compound: D-Ribulose 5-phosphate => L-3,4-Dihydroxybutan-2-one 4-phosphate. D-Ribulose 5-phosphate <=> L-3,4-Dihydroxybutan-2-one 4-phosphate + Formate (R07281, EC 4.1.99.12). Catalysed by 3,4-dihydroxy 2-butanone 4-phosphate synthase / GTP cyclohydrolase II: AciX8_2387.
(6) 5-Amino-6-(1-D-ribitylamino)uracil + L-3,4-Dihydroxybutan-2-one 4-phosphate => 6,7-Dimethyl-8-(D-ribityl)lumazine. 5-Amino-6-(1-D-ribitylamino)uracil + L-3,4-Dihydroxybutan-2-one 4-phosphate <=> 6,7-Dimethyl-8-(D-ribityl)lumazine + 2 H2O + Orthophosphate (R04457, EC 2.5.1.78). Catalysed by 6,7-dimethyl-8-ribityllumazine synthase: AciX8_0563.
(7) 6,7-Dimethyl-8-(D-ribityl)lumazine => Riboflavin. 2 6,7-Dimethyl-8-(D-ribityl)lumazine <=> Riboflavin + 5-Amino-6-(1-D-ribitylamino)uracil (R00066, EC 2.5.1.9). Catalysed by riboflavin synthase: AciX8_1200.
(8) Riboflavin => FMN. ATP + Riboflavin <=> ADP + FMN (R00549, EC 2.7.1.26). Catalysed by riboflavin kinase / FMN adenylyltransferase: AciX8_2112.
(9) FMN => FAD. ATP + FMN <=> Diphosphate + FAD (R00161, EC 2.7.7.2). Catalysed by riboflavin kinase / FMN adenylyltransferase: AciX8_2112.

Reaction sequence 10 (genes listed for only part of it):
(1) Malonyl-[acyl-carrier protein] => Malonyl-[acp] methyl ester. Reaction R09543. No gene is listed for this step.
(2) Malonyl-[acp] methyl ester => 3-Ketoglutaryl-[acp] methyl ester. Malonyl-[acp] methyl ester + Malonyl-[acyl-carrier protein] <=> 3-Ketoglutaryl-[acp] methyl ester + CO2 + Acyl-carrier protein (R10115, EC 2.3.1.179). Catalysed by 3-oxoacyl-[acyl-carrier-protein] synthase II: AciX8_0346, AciX8_0977.
(3) 3-Ketoglutaryl-[acp] methyl ester => 3-Hydroxyglutaryl-[acp] methyl ester. 3-Ketoglutaryl-[acp] methyl ester + NADPH + H+ <=> 3-Hydroxyglutaryl-[acp] methyl ester + NADP+ (R10116, EC 1.1.1.100). Catalysed by 3-oxoacyl-[acyl-carrier protein] reductase: AciX8_0105, AciX8_0122, AciX8_0144, AciX8_0280, AciX8_0281, AciX8_0286, AciX8_0364, AciX8_0632, AciX8_0795, AciX8_1048, AciX8_1610, AciX8_1868, AciX8_2067, AciX8_2169, AciX8_2178.
(4) 3-Hydroxyglutaryl-[acp] methyl ester => Enoylglutaryl-[acp] methyl ester. 3-Hydroxyglutaryl-[acp] methyl ester <=> Enoylglutaryl-[acp] methyl ester + H2O (R10117, EC 4.2.1.59). Catalysed by 3-hydroxyacyl-[acyl-carrier-protein] dehydratase: AciX8_0366.
(5) Enoylglutaryl-[acp] methyl ester => Glutaryl-[acp] methyl ester. Enoylglutaryl-[acp] methyl ester + NADPH + H+ <=> Glutaryl-[acp] methyl ester + NADP+ (R10118, EC 1.3.1.10). Catalysed by enoyl-[acyl-carrier protein] reductase I: AciX8_2740.
(6) Glutaryl-[acp] methyl ester => 3-Ketopimeloyl-[acp] methyl ester. Glutaryl-[acp] methyl ester + Malonyl-[acyl-carrier protein] <=> 3-Ketopimeloyl-[acp] methyl ester + CO2 + Acyl-carrier protein (R10119, EC 2.3.1.179). Catalysed by 3-oxoacyl-[acyl-carrier-protein] synthase II: AciX8_0346, AciX8_0977.
(7) 3-Ketopimeloyl-[acp] methyl ester => 3-Hydroxypimeloyl-[acp] methyl ester. 3-Ketopimeloyl-[acp] methyl ester + NADPH + H+ <=> 3-Hydroxypimeloyl-[acp] methyl ester + NADP+ (R10120, EC 1.1.1.100). Catalysed by 3-oxoacyl-[acyl-carrier protein] reductase: AciX8_0105, AciX8_0122, AciX8_0144, AciX8_0280, AciX8_0281, AciX8_0286, AciX8_0364, AciX8_0632, AciX8_0795, AciX8_1048, AciX8_1610, AciX8_1868, AciX8_2067, AciX8_2169, AciX8_2178.
(8) 3-Hydroxypimeloyl-[acp] methyl ester => Enoylpimeloyl-[acp] methyl ester. 3-Hydroxypimeloyl-[acp] methyl ester <=> Enoylpimeloyl-[acp] methyl ester + H2O (R10121, EC 4.2.1.59). Catalysed by 3-hydroxyacyl-[acyl-carrier-protein] dehydratase: AciX8_0366.
(9) Enoylpimeloyl-[acp] methyl ester => Pimeloyl-[acyl-carrier protein] methyl ester. Enoylpimeloyl-[acp] methyl ester + NADPH + H+ <=> Pimeloyl-[acyl-carrier protein] methyl ester + NADP+ (R10122, EC 1.3.1.10). Catalysed by enoyl-[acyl-carrier protein] reductase I: AciX8_2740.
(10) Pimeloyl-[acyl-carrier protein] methyl ester => Pimeloyl-[acyl-carrier protein]. Reaction R09725. No gene is listed for this step.

Reaction sequence 11 (genes listed for only part of it):
(1) L-Glutamyl-tRNA(Glu) => (S)-4-Amino-5-oxopentanoate. Reaction R04109 (AciX8_3416), as in step 2 of reaction sequence 7.
(2) (S)-4-Amino-5-oxopentanoate => 5-Aminolevulinate. Reaction R02272 (AciX8_4399), as in step 3 of reaction sequence 7.
(3) 5-Aminolevulinate => Porphobilinogen. Reaction R00036 (AciX8_4849), as in step 4 of reaction sequence 7.
(4) Porphobilinogen => Hydroxymethylbilane. Reaction R00084 (AciX8_3414), as in step 5 of reaction sequence 7.
(5) Hydroxymethylbilane => Uroporphyrinogen III. Reaction R03165 (AciX8_0891, AciX8_3404), as in step 6 of reaction sequence 7.
(6) Uroporphyrinogen III => Coproporphyrinogen III. Reaction R03197 (AciX8_4047), as in step 7 of reaction sequence 7.
(7) Coproporphyrinogen III => Coproporphyrin III. Coproporphyrinogen III + 3 Oxygen <=> Coproporphyrin III + 3 Hydrogen peroxide (R04178, EC 1.3.3.15). Catalysed by protoporphyrinogen/coproporphyrinogen III oxidase: AciX8_4140.
(8) Coproporphyrin III => Fe-coproporphyrin III. Fe-coproporphyrin III + 2 H+ <=> Coproporphyrin III + Fe2+ (R11329, EC 4.99.1.9). Catalysed by protoporphyrin/coproporphyrin ferrochelatase: AciX8_4043.
(9) Fe-coproporphyrin III => Heme. Reaction R11522. No gene is listed for this step.

Reaction sequence 12:
(1) L-Glutamine => Carbamoyl phosphate. 2 ATP + L-Glutamine + HCO3- + H2O <=> 2 ADP + Orthophosphate + L-Glutamate + Carbamoyl phosphate (R00575, EC 6.3.5.5). Catalysed by carbamoyl-phosphate synthase large subunit: AciX8_1330; carbamoyl-phosphate synthase small subunit: AciX8_1327.

Name of this pathway: Biosynthesis of cofactors - Granulicella mallensis
KEGG pathway gma01240
Class: Pathway map
